Cardiolipin Biosynthesis CL(10:0/16:0/16:1(11Z)/24:1(9Z)) (PW005194)

Organism: Saccharomyces cerevisiae S288C
Source: YMDB

Reactions of these enzymes among the pathway's metabolites:
1. PA(10:0/16:0) + Hydrogen Ion + Cytidine triphosphate => Pyrophosphate + CDP-DG(10:0/16:0); enzyme: Phosphatidate cytidylyltransferase (CDS1), Phosphatidate cytidylyltransferase, mitochondrial (TAM41)
2. CDP-DG(10:0/16:0) + Glycerol 3-phosphate => PGP(16:0/16:0) + Hydrogen Ion + Cytidine monophosphate; enzyme: CDP-diacylglycerol--glycerol-3-phosphate 3-phosphatidyltransferase (PGS1)
3. PGP(16:0/16:0) + water => phosphate + PG(16:0/16:0); enzyme: Phosphatidylglycerophosphatase GEP4, mitochondrial (GEP4)
4. PG(16:0/16:0) + CDP-DG(16:1(11Z)/24:1(9Z)) => Cytidine monophosphate + Hydrogen Ion + CL(10:0/16:0/16:1(11Z)/24:1(9Z)); enzyme: Cardiolipin synthase (CRD1)
5. CL(10:0/16:0/16:1(11Z)/24:1(9Z)) => 1-MLCL(0:0/16:0/16:0/16:0); enzyme: Cld1p (N1P9W4)
6. 2-MLCL(16:0/16:0/16:0/0:0) => CL(10:0/16:0/16:1(11Z)/24:1(9Z)); enzyme: Taz1p (N1NWI7)

Proteins:
Probable 1-acyl-sn-glycerol-3-phosphate acyltransferase (SLC1, YDL052C, P33333); Glycerol-3-phosphate O-acyltransferase 1 (GPT1, YBL011W, P32784); Glycerol-3-phosphate O-acyltransferase 2 (GPT2, YKR067W, P36148); Lysophospholipid acyltransferase (ALE1, YOR175C, Q08548); CDP-diacylglycerol--glycerol-3-phosphate 3-phosphatidyltransferase (PGS1, YCL004W, P25578); Phosphatidate cytidylyltransferase (CDS1, YBR029C, P38221); Cardiolipin synthase (CRD1, YDL142C, Q07560); Lipase 5 (TGL5, YOR081C, Q12043); Lipase 4 (TGL4, YKR089C, P36165); Phosphatidylglycerophosphatase GEP4, mitochondrial (GEP4, YHR100C, P38812); Taz1p (N1NWI7); Cld1p (N1P9W4); Mitochondrial distribution and morphology protein 35 (MDM35, YKL053C-A, O60200); Mitochondrial distribution and morphology protein 10 (MDM10, YAL010C, P18409); Maintenance of mitochondrial morphology protein 1 (MMM1, YLL006W, P41800); Mitochondrial distribution and morphology protein 34 (MDM34, YGL219C, P53083); Phosphatidate cytidylyltransferase, mitochondrial (TAM41, YGR046W, P53230); Protein UPS1, mitochondrial (UPS1, YLR193C, Q05776); Lysophosphatidic acid:oleoyl-CoA acyltransferase 1 (LOA1, YPR139C, Q06508); Mitochondrial distribution and morphology protein 12 (MDM12, YOL009C, Q92328)

Metabolites:
Coenzyme A; Glycerol 3-phosphate; Pyrophosphate; LPA(16:0/0:0); Cytidine triphosphate; Palmityl-CoA; Dihydroxyacetone phosphate; Cytidine monophosphate; NADPH; NADP; hexadec-2-enoyl-CoA; palmitoyl-CoA; hydron; water; phosphate; PA(16:0/16:1(9Z)); CL(10:0/16:0/16:1(11Z)/24:1(9Z)); 1-MLCL(0:0/16:0/16:0/16:0); 2-MLCL(16:0/16:0/16:0/0:0); CDP-DG(10:0/16:0); CDP-DG(16:1(11Z)/24:1(9Z)); PA(10:0/16:0); PGP(16:0/16:0); PG(16:0/16:0); Glycerone phosphate